A KEGG organism pathway
Organism: Dokdonia sp. MED134 (Prokaryotes > Bacteria > Bacteroidota > Dokdonia)
The steps and any description are KEGG's general ones. This genome's genes are matched to them by orthology.

[Genes]
* MED134_02170: exonuclease family protein [K02342; EC 2.7.7.7]
* dnaQ (MED134_02225): DNA polymerase III, epsilon subunit [K02342; EC 2.7.7.7]
* MED134_05539: DNA polymerase III, epsilon subunit [K02342; EC 2.7.7.7]
* MED134_08176: exonuclease [K02342; EC 2.7.7.7]
* dnaE (MED134_07676): DNA polymerase III, alpha subunit [K02337; EC 2.7.7.7]
* dnaX (MED134_06494): DNA polymerase III subunit gamma/tau [K02343; EC 2.7.7.7]
* MED134_09316: DNA polymerase III, delta' subunit [K02341; EC 2.7.7.7]
* holA (MED134_03699): DNA polymerase III delta subunit [K02340; EC 2.7.7.7]
* dnaN1 (MED134_04199): DNA polymerase III, beta subunit [K02338; EC 2.7.7.7]
* dnaB (MED134_01525): replicative DNA helicase [K02314; EC 5.6.2.3]
* dnaG (MED134_12646): DNA primase [K02316; EC 2.7.7.101]
* ssb1 (MED134_07956): single-stranded DNA-binding protein [K03111]
* ssb3 (MED134_10351): single-stranded DNA-binding protein [K03111]
* MED134_09081: ribonuclease H-related protein [K03469; EC 3.1.26.4]
* rnhB (MED134_11861): ribonuclease HII [K03470; EC 3.1.26.4]
* polA (MED134_00555): DNA-directed DNA polymerase [K02335; EC 2.7.7.7]
* ligA (MED134_02075): DNA ligase (NAD(+)) [K01972; EC 6.5.1.2]

Name of this pathway: DNA replication - Dokdonia sp. MED134
KEGG pathway dok03030
Class: Genetic Information Processing > Replication and repair
